One subsystem of GCA_900475675.1 (dienerlab/2026_strain_course), a genome-scale metabolic model of an organism or community that the file does not name: 9 reactions and 2 genes.

- 2-Oxoglutarate + L-Aspartate ⇌ L-Glutamate + Oxaloacetate in the cytosol. L-Aspartate:2-oxoglutarate aminotransferase (EC 2.6.1.1, 2.6.1.57, 2.6.1.27), encoded by LS483403_1_1180 or LS483403_1_21. KEGG R00355; MetaNetX MNXR96079.
- 2-Oxoglutarate + L-Tryptophan ⇌ L-Glutamate + Indolepyruvate in the cytosol. L-Tryptophan:2-oxoglutarate aminotransferase (EC 2.6.1.1, 2.6.1.57, 2.6.1.27), encoded by LS483403_1_1180 or LS483403_1_21. KEGG R00684; MetaNetX MNXR104947.
- 2-Oxoglutarate + L-Phenylalanine ⇌ L-Glutamate + Phenylpyruvate in the cytosol. L-Phenylalanine:2-oxoglutarate aminotransferase (EC 2.6.1.1, 2.6.1.57, 2.6.1.27), encoded by LS483403_1_1180 or LS483403_1_21. MetaNetX MNXR102631.
- 2-Oxoglutarate + L-Tyrosine ⇌ L-Glutamate + p-hydroxyphenylpyruvate in the cytosol. L-Tyrosine:2-oxoglutarate aminotransferase (EC 2.6.1.1, 2.6.1.57, 2.6.1.27), encoded by LS483403_1_1180 or LS483403_1_21. KEGG R00734; MetaNetX MNXR105000.
- 2-Oxoglutarate + L-Cysteine ⇌ L-Glutamate + Mercaptopyruvate in the cytosol. L-Cysteine:2-oxoglutarate aminotransferase (EC 2.6.1.1, 2.6.1.57, 2.6.1.27), encoded by LS483403_1_1180 or LS483403_1_21. KEGG R00895, R00896; MetaNetX MNXR96990.
- 2-Oxoglutarate + L-Cysteate ⇌ L-Glutamate + 3-Sulfopyruvate in the cytosol. L-Cysteate:2-oxoglutarate aminotransferase (EC 2.6.1.1, 2.6.1.57, 2.6.1.27), encoded by LS483403_1_1180 or LS483403_1_21. KEGG R02433; MetaNetX MNXR95161.
- 2-Oxoglutarate + 3-Sulfinoalanine ⇌ L-Glutamate + 3-Sulfinopyruvate in the cytosol. 3-Sulfino-L-alanine:2-oxoglutarate aminotransferase (EC 2.6.1.1, 2.6.1.57, 2.6.1.27), encoded by LS483403_1_1180 or LS483403_1_21. KEGG R02619; MetaNetX MNXR107620.
- 2-Oxoglutarate + 5-Hydroxy-L-tryptophan ⇌ L-Glutamate + 5-Hydroxyindolepyruvate in the cytosol. 5-Hydroxy-L-tryptophan:2-oxoglutarate aminotransferase (EC 2.6.1.1, 2.6.1.57, 2.6.1.27), encoded by LS483403_1_1180 or LS483403_1_21. MetaNetX MNXR107675.
- 2-Oxoglutarate + (2S,4R)-2-amino-4-hydroxypentanedioate ⇌ L-Glutamate + (2R)-2-hydroxy-4-oxopentanedioate in the cytosol. L-erythro-4-Hydroxyglutamate:2-oxoglutarate aminotransferase (EC 2.6.1.1, 2.6.1.57, 2.6.1.27), encoded by LS483403_1_1180 or LS483403_1_21.

Genes: LS483403_1_1180, LS483403_1_21

Subsystem: L-tryptophan degradation IV (via indole-3-lactate)